Transport, Inner Membrane in an organism or community that the file does not name (part 2 of 2)
Subsystem of SRR9220731.asm1 (Gibbons-Lab/2021_microbiome_course_data), a genome-scale metabolic model of an organism or community that the file does not name. It holds 197 reactions and 98 genes.
The model file names no subsystems; reactions are grouped by the subsystem or pathway that their identifiers have in BiGG, VMH, KEGG or MetaCyc, so a group may be only a fragment of its pathway.

102. Ammonium transport out via K+ antiport (periplasm) (NH4t4pp)
   Potassium [cytosol] + Ammonium [periplasm] => Potassium [periplasm] + Ammonium [cytosol]
   Genes: k141_40_95

103. Nitrate transport via ABC system (periplasm) (NO3abcpp), EC 3.6.3.26
   ATP [cytosol] + H2O [cytosol] + Nitrate [periplasm] => ADP [cytosol] + H+ [cytosol] + Nitrate [cytosol] + Phosphate [cytosol]
   Genes: k141_25_14 or (k141_25_14 and k141_65_128)

104. Ornithine transport via ABC system (periplasm) (ORNabcpp), EC 3.6.3.21
   ATP [cytosol] + H2O [cytosol] + Ornithine [periplasm] => ADP [cytosol] + H+ [cytosol] + Ornithine [cytosol] + Phosphate [cytosol]
   Genes: k141_64_126 or (k141_26_68 and k141_64_126) or (k141_26_67 and k141_26_68 and k141_64_126) or (k141_26_68 and k141_44_109 and k141_44_51 and k141_44_54)

105. Phosphatidate transport via ABC system (n-C12:0, periplasm) (PA120abcpp)
   ATP [cytosol] + H2O [cytosol] + 1,2-didodecanoyl-sn-glycerol 3-phosphate [cytosol] => ADP [cytosol] + H+ [cytosol] + 1,2-didodecanoyl-sn-glycerol 3-phosphate [periplasm] + Phosphate [cytosol]
   Genes: k141_34_9

106. Phosphatidate transport via ABC system (n-C14:0, periplasm) (PA140abcpp)
   ATP [cytosol] + H2O [cytosol] + 1,2-ditetradecanoyl-sn-glycerol 3-phosphate [cytosol] => ADP [cytosol] + H+ [cytosol] + 1,2-ditetradecanoyl-sn-glycerol 3-phosphate [periplasm] + Phosphate [cytosol]
   Genes: k141_34_9

107. Phosphatidate transport via ABC system (n-C14:1, periplasm) (PA141abcpp)
   ATP [cytosol] + H2O [cytosol] + 1,2-ditetradec-7-enoyl-sn-glycerol 3-phosphate [cytosol] => ADP [cytosol] + H+ [cytosol] + 1,2-ditetradec-7-enoyl-sn-glycerol 3-phosphate [periplasm] + Phosphate [cytosol]
   Genes: k141_34_9

108. Phosphatidate transport via ABC system (n-C16:0, periplasm) (PA160abcpp)
   ATP [cytosol] + H2O [cytosol] + 1,2-dihexadecanoyl-sn-glycerol 3-phosphate [cytosol] => ADP [cytosol] + H+ [cytosol] + 1,2-dihexadecanoyl-sn-glycerol 3-phosphate [periplasm] + Phosphate [cytosol]
   Genes: k141_34_9

109. Phosphatidate transport via ABC system (n-C16:1, periplasm) (PA161abcpp)
   ATP [cytosol] + H2O [cytosol] + 1,2-dihexadec-9-enoyl-sn-glycerol 3-phosphate [cytosol] => ADP [cytosol] + H+ [cytosol] + 1,2-dihexadec-9-enoyl-sn-glycerol 3-phosphate [periplasm] + Phosphate [cytosol]
   Genes: k141_34_9

110. Phosphatidate transport via ABC system (n-C18:0, periplasm) (PA180abcpp)
   ATP [cytosol] + H2O [cytosol] + 1,2-dioctadecanoyl-sn-glycerol 3-phosphate [cytosol] => ADP [cytosol] + H+ [cytosol] + 1,2-dioctadecanoyl-sn-glycerol 3-phosphate [periplasm] + Phosphate [cytosol]
   Genes: k141_34_9

111. Phosphatidate transport via ABC system (n-C18:1, periplasm) (PA181abcpp)
   ATP [cytosol] + H2O [cytosol] + 1,2-dioctadec-11-enoyl-sn-glycerol 3-phosphate [cytosol] => ADP [cytosol] + H+ [cytosol] + 1,2-dioctadec-11-enoyl-sn-glycerol 3-phosphate [periplasm] + Phosphate [cytosol]
   Genes: k141_34_9

112. Phosphatidylethanolamine transport via ABC system (n-C12:0, periplasm) (PE120abcpp)
   ATP [cytosol] + H2O [cytosol] + Phosphatidylethanolamine (didodecanoyl, n-C12:0) [cytosol] => ADP [cytosol] + H+ [cytosol] + Phosphatidylethanolamine (didodecanoyl, n-C12:0) [periplasm] + Phosphate [cytosol]
   Genes: k141_34_9

113. Phosphatidylethanolamine transport via ABC system (n-C14:0, periplasm) (PE140abcpp)
   ATP [cytosol] + H2O [cytosol] + Phosphatidylethanolamine (ditetradecanoyl, n-C14:0) [cytosol] => ADP [cytosol] + H+ [cytosol] + Phosphatidylethanolamine (ditetradecanoyl, n-C14:0) [periplasm] + Phosphate [cytosol]
   Genes: k141_34_9

114. Phosphatidylethanolamine transport via ABC system (n-C14:1, periplasm) (PE141abcpp)
   ATP [cytosol] + H2O [cytosol] + Phosphatidylethanolamine (ditetradec-7-enoyl, n-C14:1) [cytosol] => ADP [cytosol] + H+ [cytosol] + Phosphatidylethanolamine (ditetradec-7-enoyl, n-C14:1) [periplasm] + Phosphate [cytosol]
   Genes: k141_34_9

115. Phosphatidylethanolamine transport via ABC system (n-C16:0, periplasm) (PE160abcpp)
   ATP [cytosol] + H2O [cytosol] + Phosphatidylethanolamine (dihexadecanoyl, n-C16:0) [cytosol] => ADP [cytosol] + H+ [cytosol] + Phosphatidylethanolamine (dihexadecanoyl, n-C16:0) [periplasm] + Phosphate [cytosol]
   Genes: k141_34_9

116. Phosphatidylethanolamine transport via ABC system (n-C16:1, periplasm) (PE161abcpp)
   ATP [cytosol] + H2O [cytosol] + Phosphatidylethanolamine (dihexadec-9enoyl, n-C16:1) [cytosol] => ADP [cytosol] + H+ [cytosol] + Phosphatidylethanolamine (dihexadec-9enoyl, n-C16:1) [periplasm] + Phosphate [cytosol]
   Genes: k141_34_9

117. Phosphatidylethanolamine transport via ABC system (n-C18:0, periplasm) (PE180abcpp)
   ATP [cytosol] + H2O [cytosol] + Phosphatidylethanolamine (dioctadecanoyl, n-C18:0) [cytosol] => ADP [cytosol] + H+ [cytosol] + Phosphatidylethanolamine (dioctadecanoyl, n-C18:0) [periplasm] + Phosphate [cytosol]
   Genes: k141_34_9

118. Phosphatidylethanolamine transport via ABC system (n-C18:1, periplasm) (PE181abcpp)
   ATP [cytosol] + H2O [cytosol] + Phosphatidylethanolamine (dioctadec-11-enoyl, n-C18:1) [cytosol] => ADP [cytosol] + H+ [cytosol] + Phosphatidylethanolamine (dioctadec-11-enoyl, n-C18:1) [periplasm] + Phosphate [cytosol]
   Genes: k141_34_9

119. Phosphatidylglycerol transport via ABC system (n-C12:0, periplasm) (PG120abcpp)
   ATP [cytosol] + H2O [cytosol] + Phosphatidylglycerol (didodecanoyl, n-C12:0) [cytosol] => ADP [cytosol] + H+ [cytosol] + Phosphatidylglycerol (didodecanoyl, n-C12:0) [periplasm] + Phosphate [cytosol]
   Genes: k141_34_9

120. Phosphatidylglycerol transport via ABC system (n-C14:0, periplasm) (PG140abcpp)
   ATP [cytosol] + H2O [cytosol] + Phosphatidylglycerol (ditetradecanoyl, n-C14:0) [cytosol] => ADP [cytosol] + H+ [cytosol] + Phosphatidylglycerol (ditetradecanoyl, n-C14:0) [periplasm] + Phosphate [cytosol]
   Genes: k141_34_9

121. Phosphatidylglycerol transport via ABC system (n-C14:1, periplasm) (PG141abcpp)
   ATP [cytosol] + H2O [cytosol] + Phosphatidylglycerol (ditetradec-7-enoyl, n-C14:1) [cytosol] => ADP [cytosol] + H+ [cytosol] + Phosphatidylglycerol (ditetradec-7-enoyl, n-C14:1) [periplasm] + Phosphate [cytosol]
   Genes: k141_34_9

122. Phosphatidylglycerol transport via ABC system (n-C16:0, periplasm) (PG160abcpp)
   ATP [cytosol] + H2O [cytosol] + Phosphatidylglycerol (dihexadecanoyl, n-C16:0) [cytosol] => ADP [cytosol] + H+ [cytosol] + Phosphatidylglycerol (dihexadecanoyl, n-C16:0) [periplasm] + Phosphate [cytosol]
   Genes: k141_34_9

123. Phosphatidylglycerol transport via ABC system (n-C16:1, periplasm) (PG161abcpp)
   ATP [cytosol] + H2O [cytosol] + Phosphatidylglycerol (dihexadec-9-enoyl, n-C16:1) [cytosol] => ADP [cytosol] + H+ [cytosol] + Phosphatidylglycerol (dihexadec-9-enoyl, n-C16:1) [periplasm] + Phosphate [cytosol]
   Genes: k141_34_9

124. Phosphatidylglycerol transport via ABC system (n-C18:0, periplasm) (PG180abcpp)
   ATP [cytosol] + H2O [cytosol] + Phosphatidylglycerol (dioctadecanoyl, n-C18:0) [cytosol] => ADP [cytosol] + H+ [cytosol] + Phosphatidylglycerol (dioctadecanoyl, n-C18:0) [periplasm] + Phosphate [cytosol]
   Genes: k141_34_9

125. Phosphatidylglycerol transport via ABC system (n-C18:1, periplasm) (PG181abcpp)
   ATP [cytosol] + H2O [cytosol] + Phosphatidylglycerol (dioctadec-11-enoyl, n-C18:1) [cytosol] => ADP [cytosol] + H+ [cytosol] + Phosphatidylglycerol (dioctadec-11-enoyl, n-C18:1) [periplasm] + Phosphate [cytosol]
   Genes: k141_34_9

126. Phosphatidylglycerophosphate transport via ABC system (n-C12:0, periplasm) (PGP120abcpp)
   ATP [cytosol] + H2O [cytosol] + Phosphatidylglycerophosphate (didodecanoyl, n-C12:0) [cytosol] => ADP [cytosol] + H+ [cytosol] + Phosphatidylglycerophosphate (didodecanoyl, n-C12:0) [periplasm] + Phosphate [cytosol]
   Genes: k141_34_9

127. Phosphatidylglycerophosphate transport via ABC system (n-C14:0, periplasm) (PGP140abcpp)
   ATP [cytosol] + H2O [cytosol] + Phosphatidylglycerophosphate (ditetradecanoyl, n-C14:0) [cytosol] => ADP [cytosol] + H+ [cytosol] + Phosphatidylglycerophosphate (ditetradecanoyl, n-C14:0) [periplasm] + Phosphate [cytosol]
   Genes: k141_34_9

128. Phosphatidylglycerophosphate transport via ABC system (n-C14:1, periplasm) (PGP141abcpp)
   ATP [cytosol] + H2O [cytosol] + Phosphatidylglycerophosphate (ditetradec-7-enoyl, n-C14:1) [cytosol] => ADP [cytosol] + H+ [cytosol] + Phosphatidylglycerophosphate (ditetradec-7-enoyl, n-C14:1) [periplasm] + Phosphate [cytosol]
   Genes: k141_34_9

129. Phosphatidylglycerophosphate transport via ABC system (n-C16:0, periplasm) (PGP160abcpp)
   ATP [cytosol] + H2O [cytosol] + Phosphatidylglycerophosphate (dihexadecanoyl, n-C16:0) [cytosol] => ADP [cytosol] + H+ [cytosol] + Phosphatidylglycerophosphate (dihexadecanoyl, n-C16:0) [periplasm] + Phosphate [cytosol]
   Genes: k141_34_9

130. Phosphatidylglycerophosphate transport via ABC system (n-C16:1, periplasm) (PGP161abcpp)
   ATP [cytosol] + H2O [cytosol] + Phosphatidylglycerophosphate (dihexadec-9-enoyl, n-C16:1) [cytosol] => ADP [cytosol] + H+ [cytosol] + Phosphatidylglycerophosphate (dihexadec-9-enoyl, n-C16:1) [periplasm] + Phosphate [cytosol]
   Genes: k141_34_9

131. Phosphatidylglycerophosphate transport via ABC system (n-C18:0, periplasm) (PGP180abcpp)
   ATP [cytosol] + H2O [cytosol] + Phosphatidylglycerophosphate (dioctadecanoyl, n-C18:0) [cytosol] => ADP [cytosol] + H+ [cytosol] + Phosphatidylglycerophosphate (dioctadecanoyl, n-C18:0) [periplasm] + Phosphate [cytosol]
   Genes: k141_34_9

132. Phosphatidylglycerophosphate transport via ABC system (n-C18:1, periplasm) (PGP181abcpp)
   ATP [cytosol] + H2O [cytosol] + Phosphatidylglycerophosphate (dioctadec-11-enoyl, n-C18:1) [cytosol] => ADP [cytosol] + H+ [cytosol] + Phosphatidylglycerophosphate (dioctadec-11-enoyl, n-C18:1) [periplasm] + Phosphate [cytosol]
   Genes: k141_34_9

133. L-phenylalanine reversible transport via proton symport (periplasm) (PHEt2rpp)
   H+ [periplasm] + L-Phenylalanine [periplasm] => H+ [cytosol] + L-Phenylalanine [cytosol]
   Genes: k141_27_17

134. Na+/Propionate symporter (periplasm) (PPAt4pp)
   Sodium [periplasm] + Propionate (n-C3:0) [periplasm] => Sodium [cytosol] + Propionate (n-C3:0) [cytosol]
   Genes: k141_11_8

135. L-proline transport via ABC system (periplasm) (PROabcpp)
   ATP [cytosol] + H2O [cytosol] + L-Proline [periplasm] => ADP [cytosol] + H+ [cytosol] + Phosphate [cytosol] + L-Proline [cytosol]
   Genes: k141_27_8 or k141_64_142 or (k141_44_110 and k141_44_112 and k141_44_53) or (k141_55_43 and k141_55_44 and k141_55_45 and k141_55_46)

136. L-proline reversible transport via proton symport (periplasm) (PROt2rpp)
   H+ [periplasm] + L-Proline [periplasm] => H+ [cytosol] + L-Proline [cytosol]
   Genes: k141_27_17 or k141_44_120

137. Na+/Proline-L symporter (periplasm) (PROt4pp)
   Sodium [periplasm] + L-Proline [periplasm] => Sodium [cytosol] + L-Proline [cytosol]
   Genes: k141_11_8

138. Putrescine transport via ABC system (periplasm) (PTRCabcpp), EC 3.6.3.31
   ATP [cytosol] + H2O [cytosol] + Putrescine [periplasm] => ADP [cytosol] + H+ [cytosol] + Phosphate [cytosol] + Putrescine [cytosol]
   Genes: k141_26_61 or k141_59_9 or k141_65_87 or k141_66_1 or (k141_58_15 and k141_65_87) or (k141_65_169 and k141_65_87)

139. Putrescine transport in via proton symport (PTRCt2pp)
   H+ [periplasm] + Putrescine [periplasm] => H+ [cytosol] + Putrescine [cytosol]
   Genes: k141_64_156

140. Quinate transport (periplasm) (QUIN2tpp)
   Quinate [periplasm] <=> Quinate [cytosol]

141. Quinateproton symport transport (QUINtpp)
   H+ [periplasm] + Quinate [periplasm] => H+ [cytosol] + Quinate [cytosol]
   Genes: k141_40_8

142. R 3 Hydroxy acid transport diffusion C142   periplasm (RHA142tpp)
   3 hydroxy 5Z 8Z tetradecedienic acid [periplasm] <=> 3 hydroxy 5Z 8Z tetradecedienic acid [cytosol]

143. D-ribose transport via ABC system (periplasm) (RIBabcpp), EC 3.6.3.17
   ATP [cytosol] + H2O [cytosol] + D-Ribose [periplasm] => ADP [cytosol] + H+ [cytosol] + Phosphate [cytosol] + D-Ribose [cytosol]
   Genes: k141_55_12 or (k141_44_96 and k141_55_12) or (k141_34_15 and k141_44_97 and k141_65_171) or (k141_44_96 and k141_44_97 and k141_44_99) or (k141_44_97 and k141_44_98 and k141_44_99) or (k141_44_97 and k141_44_99 and k141_55_12) or (k141_44_96 and k141_44_97 and k141_44_98 and k141_44_99)

144. Salmochelin S4 transport via ABC system periplasm (SALCHS4abcpp)
   ATP [cytosol] + H2O [cytosol] + Salmochelin-S4 [cytosol] => ADP [cytosol] + H+ [cytosol] + Phosphate [cytosol] + Salmochelin-S4 [periplasm]
   Genes: k141_34_8

145. Shikimate transport in via proton symport (periplasm) (SKMt2pp)
   H+ [periplasm] + Shikimate [periplasm] => H+ [cytosol] + Shikimate [cytosol]
   Genes: k141_40_8

146. Sulfite transport via ABC system (periplasm) (SO3abcpp)
   ATP [cytosol] + H2O [cytosol] + Sulfite [periplasm] => ADP [cytosol] + H+ [cytosol] + Phosphate [cytosol] + Sulfite [cytosol]
   Genes: k141_65_87 or (k141_58_15 and k141_65_87)

147. Sucrose transport via PEP:Pyr  (periplasm) (SUCptspp)
   Phosphoenolpyruvate [cytosol] + Sucrose [periplasm] => Pyruvate [cytosol] + Sucrose 6-phosphate [cytosol]
   Genes: k141_23_90 or k141_65_10

148. Trinitrotoluene transport via diffusion  periplasm to cytosol  irreversible (TNTtpp)
   2 4 6 Trinitrotoluene [periplasm] => 2 4 6 Trinitrotoluene [cytosol]

149. Trehalose transport via PEP:Pyr PTS (periplasm) (TREptspp), EC 2.7.1.69
   Phosphoenolpyruvate [cytosol] + Trehalose [periplasm] => Pyruvate [cytosol] + Alpha,alpha'-Trehalose 6-phosphate [cytosol]
   Genes: k141_65_10

150. L-tryptophan reversible transport via proton symport (periplasm) (TRPt2rpp)
   H+ [periplasm] + L-Tryptophan [periplasm] => H+ [cytosol] + L-Tryptophan [cytosol]
   Genes: k141_27_17

151. L-tyrosine reversible transport via proton symport (periplasm) (TYRt2rpp)
   H+ [periplasm] + L-Tyrosine [periplasm] => H+ [cytosol] + L-Tyrosine [cytosol]
   Genes: k141_27_17

152. UHBZ1t LPAREN pp RPAREN (UHBZ1t_pp)
   4-Hydroxybenzoate [periplasm] + H+ [periplasm] => 4-Hydroxybenzoate [cytosol] + H+ [cytosol]
   Genes: k141_28_44

153. Uric acid transporter (URATEtpp)
   H+ [periplasm] + Urate [periplasm] => H+ [cytosol] + Urate [cytosol]
   Genes: k141_53_11

154. Uracil transport in via proton symport (periplasm) (URAt2pp)
   H+ [periplasm] + Uracil [periplasm] => H+ [cytosol] + Uracil [cytosol]
   Genes: k141_36_57 or k141_53_11

155. Urea transport via facilitate diffusion (periplasm) (UREAtpp)
   Urea [periplasm] <=> Urea [cytosol]
   Genes: k141_65_11

156. Xanthine transport in via proton symport (periplasm) (XANt2pp)
   H+ [periplasm] + Xanthine [periplasm] => H+ [cytosol] + Xanthine [cytosol]
   Genes: k141_36_57 or k141_53_11

157. Xanthine reversible transport (periplasm) (XANtpp)
   Xanthine [periplasm] <=> Xanthine [cytosol]

158. D-xylose transport via ABC system (periplasm) (XYLabcpp)
   ATP [cytosol] + H2O [cytosol] + D-Xylose [periplasm] => ADP [cytosol] + H+ [cytosol] + Phosphate [cytosol] + D-Xylose [cytosol]
   Genes: (k141_55_12 and k141_55_13) or (k141_55_11 and k141_55_12 and k141_55_13)

159. D-xylose transport in via proton symport (periplasm) (XYLt2pp)
   H+ [periplasm] + D-Xylose [periplasm] => H+ [cytosol] + D-Xylose [cytosol]
   Genes: k141_23_89

160. Autoinducer-2 ABC transporter (AI2abcpp)
   ATP [cytosol] + H2O [cytosol] + (2R,4S)-2-methyl-2,3,3,4-tetrahydroxytetrahydrofuran [periplasm] => ADP [cytosol] + H+ [cytosol] + (2R,4S)-2-methyl-2,3,3,4-tetrahydroxytetrahydrofuran [cytosol] + Phosphate [cytosol]
   Genes: k141_44_96 and k141_8_9

161. Quorum signal AI-2 exporter (AI2tpp)
   (2R,4S)-2-methyl-2,3,3,4-tetrahydroxytetrahydrofuran [cytosol] => (2R,4S)-2-methyl-2,3,3,4-tetrahydroxytetrahydrofuran [periplasm]

162. Arsenate reversible transport via symport (periplasm) (ASO4rt2rpp)
   Arsenate [periplasm] + H+ [periplasm] => Arsenate [cytosol] + H+ [cytosol]
   Genes: k141_36_63

163. Arsenate transporter via sodium antiport (periplasm) (ASO4t4pp)
   Arsenate [cytosol] + Sodium [periplasm] => Arsenate [periplasm] + Sodium [cytosol]
   Genes: k141_36_3

164. D-carnitine transport via ABC system (periplasm) (CRNDabcpp)
   ATP [cytosol] + D-Carnitine [periplasm] + H2O [cytosol] => ADP [cytosol] + D-Carnitine [cytosol] + H+ [cytosol] + Phosphate [cytosol]
   Genes: k141_27_8

165. L-carnitine/D-carnitine antiporter (periplasm) (CRNt8pp)
   D-Carnitine [cytosol] + L-Carnitine [periplasm] => D-Carnitine [periplasm] + L-Carnitine [cytosol]

166. D-carnitine outward transport (H+ antiport) (CRNDt2rpp)
   D-Carnitine [periplasm] + H+ [periplasm] => D-Carnitine [cytosol] + H+ [cytosol]
   Genes: k141_44_120

167. Chromate transport via ABC system (periplasm) (CRO4abcpp)
   ATP [cytosol] + Chromate [periplasm] + H2O [cytosol] => ADP [cytosol] + Chromate [cytosol] + H+ [cytosol] + Phosphate [cytosol]
   Genes: k141_65_87 or (k141_58_15 and k141_65_87)

168. Chromate transport out via proton antiport (cytoplasm to periplasm) (CRO4t3pp)
   Chromate [cytosol] + H+ [periplasm] => Chromate [periplasm] + H+ [cytosol]

169. L-cysteine export via ABC system (cytoplasm to periplasm) (CYSabc2pp), EC 3.6.3.21
   ATP [cytosol] + L-Cysteine [cytosol] + H2O [cytosol] => ADP [cytosol] + L-Cysteine [periplasm] + H+ [cytosol] + Phosphate [cytosol]
   Genes: k141_65_164 or (k141_34_9 and k141_65_164) or (k141_41_2 and k141_65_164)

170. L-cysteine uptake via ABC system (periplasm) (CYSabcpp), EC 3.6.3.21
   ATP [cytosol] + L-Cysteine [periplasm] + H2O [cytosol] => ADP [cytosol] + L-Cysteine [cytosol] + H+ [cytosol] + Phosphate [cytosol]
   Genes: (k141_26_67 and k141_44_51 and k141_44_52) or (k141_44_51 and k141_44_52 and k141_44_54)

171. D-arabinose transport via ABC system (periplasm) (DARBabcpp)
   D Arabinose [periplasm] + ATP [cytosol] + H2O [cytosol] => ADP [cytosol] + D Arabinose [cytosol] + H+ [cytosol] + Phosphate [cytosol]
   Genes: k141_55_12 or k141_55_9

172. D-arabinose transport via proton antiport (periplasm) (DARBt3ipp)
   D Arabinose [cytosol] + H+ [periplasm] => D Arabinose [periplasm] + H+ [cytosol]

173. D-arabinose transport via proton symport (periplasm) (DARBt2rpp)
   D Arabinose [periplasm] + H+ [periplasm] => D Arabinose [cytosol] + H+ [cytosol]
   Genes: k141_23_89

174. Glycine betaine transport via ABC system (periplasm) (GLYBabcpp)
   ATP [cytosol] + Glycine betaine [periplasm] + H2O [cytosol] => ADP [cytosol] + Glycine betaine [cytosol] + H+ [cytosol] + Phosphate [cytosol]
   Genes: k141_8_13

175. Glycine betaine transport via proton antiport (periplasm) (GLYBt3pp)
   Glycine betaine [cytosol] + H+ [periplasm] => Glycine betaine [periplasm] + H+ [cytosol]

176. Glycine betaine transport via proton symport (periplasm) (GLYBt2pp)
   Glycine betaine [periplasm] + H+ [periplasm] => Glycine betaine [cytosol] + H+ [cytosol]
   Genes: k141_44_120

177. Glycine transport in via proton symport (periplasm) (GLYt2pp)
   Glycine [periplasm] + H+ [periplasm] => Glycine [cytosol] + H+ [cytosol]
   Genes: k141_27_21

178. Glycine transport via facillitated diffusion (GLYtpp)
   Glycine [cytosol] <=> Glycine [periplasm]
   Genes: k141_65_11

179. Glutathione export via ABC system (cytoplasm to periplasm) (GTHRDabc2pp)
   ATP [cytosol] + Reduced glutathione [cytosol] + H2O [cytosol] => ADP [cytosol] + Reduced glutathione [periplasm] + H+ [cytosol] + Phosphate [cytosol]
   Genes: k141_34_9 or k141_65_164 or (k141_34_9 and k141_65_164) or (k141_41_2 and k141_65_164)

180. Reduced glutathione via ABC system (periplasm) (GTHRDabcpp)
   ATP [cytosol] + Reduced glutathione [periplasm] + H2O [cytosol] => ADP [cytosol] + Reduced glutathione [cytosol] + H+ [cytosol] + Phosphate [cytosol]
   Genes: (k141_15_72 and k141_15_73 and k141_28_14) or (k141_15_72 and k141_15_73 and k141_28_14 and k141_28_51)

181. L-isoleucine transport via ABC system (periplasm) (ILEabcpp)
   ATP [cytosol] + H2O [cytosol] + L-Isoleucine [periplasm] => ADP [cytosol] + H+ [cytosol] + L-Isoleucine [cytosol] + Phosphate [cytosol]
   Genes: (k141_44_110 and k141_44_112 and k141_44_53) or (k141_55_43 and k141_55_44 and k141_55_45 and k141_55_46)

182. L-isoleucine transport out via proton antiport (periplasm) (ILEt3pp)
   H+ [periplasm] + L-Isoleucine [cytosol] => H+ [cytosol] + L-Isoleucine [periplasm]
   Genes: k141_23_23

183. L-isoleucine reversible transport via proton symport (periplasm) (ILEt2rpp)
   H+ [periplasm] + L-Isoleucine [periplasm] => H+ [cytosol] + L-Isoleucine [cytosol]
   Genes: k141_12_45

184. L-leucine transport via ABC system (periplasm) (LEUabcpp)
   ATP [cytosol] + H2O [cytosol] + L-Leucine [periplasm] => ADP [cytosol] + H+ [cytosol] + L-Leucine [cytosol] + Phosphate [cytosol]
   Genes: (k141_44_110 and k141_44_112 and k141_44_53) or (k141_55_43 and k141_55_44 and k141_55_45 and k141_55_46)

185. L-leucine transport out via proton antiport (periplasm) (LEUt3pp)
   H+ [periplasm] + L-Leucine [cytosol] => H+ [cytosol] + L-Leucine [periplasm]
   Genes: k141_23_23

186. L-leucine reversible transport via proton symport (periplasm) (LEUt2rpp)
   H+ [periplasm] + L-Leucine [periplasm] => H+ [cytosol] + L-Leucine [cytosol]
   Genes: k141_12_45

187. L-methionine transport via ABC system (periplasm) (METabcpp)
   ATP [cytosol] + H2O [cytosol] + L-Methionine [periplasm] => ADP [cytosol] + H+ [cytosol] + L-Methionine [cytosol] + Phosphate [cytosol]
   Genes: (k141_36_10 and k141_36_9) or (k141_36_8 and k141_36_9) or (k141_44_110 and k141_44_112 and k141_44_53)

188. L-methionine tranport out via proton antiport (periplasm) (METt3pp)
   H+ [periplasm] + L-Methionine [cytosol] => H+ [cytosol] + L-Methionine [periplasm]
   Genes: k141_23_23

189. Manganese transport in via permease (no H+) (MN2tipp)
   Manganese [cytosol] => Manganese [periplasm]
   Genes: k141_65_32

190. Manganese (Mn+2) transport in via proton symport (periplasm) (MNt2pp)
   H+ [periplasm] + Manganese [periplasm] => H+ [cytosol] + Manganese [cytosol]
   Genes: k141_64_45 or k141_65_175

191. Spermidine transport via ABC system (periplasm) (SPMDabcpp), EC 3.6.3.31
   ATP [cytosol] + H2O [cytosol] + Spermidine [periplasm] => ADP [cytosol] + H+ [cytosol] + Phosphate [cytosol] + Spermidine [cytosol]
   Genes: k141_65_87 or k141_66_1 or (k141_58_15 and k141_65_87) or (k141_65_169 and k141_65_87)

192. Spermidine transport out via proton antiport (periplasm) (SPMDt3pp)
   H+ [periplasm] + Spermidine [cytosol] => H+ [cytosol] + Spermidine [periplasm]

193. L-threonine transport via ABC system (periplasm) (THRabcpp)
   ATP [cytosol] + H2O [cytosol] + L-Threonine [periplasm] => ADP [cytosol] + H+ [cytosol] + Phosphate [cytosol] + L-Threonine [cytosol]
   Genes: k141_55_43 and k141_55_44 and k141_55_45 and k141_55_46

194. L-threonine efflux transport via proton antiport (periplasm) (THRt2pp)
   H+ [periplasm] + L-Threonine [cytosol] => H+ [cytosol] + L-Threonine [periplasm]
   Genes: k141_23_27

195. L-valine transport via ABC system (periplasm) (VALabcpp)
   ATP [cytosol] + H2O [cytosol] + L-Valine [periplasm] => ADP [cytosol] + H+ [cytosol] + Phosphate [cytosol] + L-Valine [cytosol]
   Genes: (k141_44_110 and k141_44_112 and k141_44_53) or (k141_55_43 and k141_55_44 and k141_55_45 and k141_55_46)

196. L-valine transport out via proton antiport (periplasm) (VALt3pp)
   H+ [periplasm] + L-Valine [cytosol] => H+ [cytosol] + L-Valine [periplasm]
   Genes: k141_23_23

197. L-valine reversible transport via proton symport (periplasm) (VALt2rpp)
   H+ [periplasm] + L-Valine [periplasm] => H+ [cytosol] + L-Valine [cytosol]
   Genes: k141_12_45